Pathway: Alanine, aspartate and glutamate metabolism - Pseudomonas aeruginosa LES431
KEGG pathway pael00250
Organism: Pseudomonas aeruginosa LES431 (Prokaryotes > Bacteria > other Gammaproteobacteria > Pseudomonas)
Derived from the reference map by orthology, which does not show that the pathway is active here.
Class: Metabolism > Amino acid metabolism

## Reactions
- 4-Aminobutanoate <=> Succinate semialdehyde. 4-Aminobutanoate + 2-Oxoglutarate <=> Succinate semialdehyde + L-Glutamate (R01648, EC 2.6.1.19). Catalysed by 5-aminovalerate/4-aminobutyrate aminotransferase: T223_01320.
- Succinate semialdehyde => Succinate. Succinate semialdehyde + NAD+ + H2O <=> Succinate + NADH + H+ (R00713, EC 1.2.1.16). Catalysed by succinate-semialdehyde dehydrogenase / glutarate-semialdehyde dehydrogenase: gabD (T223_01315).
- Succinate semialdehyde => Succinate. Succinate semialdehyde + NADP+ + H2O <=> Succinate + NADPH + H+ (R00714, EC 1.2.1.16, 1.2.1.79). Catalysed by succinate-semialdehyde dehydrogenase / glutarate-semialdehyde dehydrogenase: gabD.
- L-Glutamate <=> Ammonia + 2-Oxoglutarate. L-Glutamate + NAD+ + H2O <=> 2-Oxoglutarate + Ammonia + NADH + H+ (R00243, EC 1.4.1.2). Catalysed by glutamate dehydrogenase: T223_10060.
- L-Glutamate <=> Ammonia + 2-Oxoglutarate. L-Glutamate + NADP+ + H2O <=> 2-Oxoglutarate + Ammonia + NADPH + H+ (R00248, EC 1.4.1.13, 1.4.1.4). Catalysed by glutamate dehydrogenase (NADP+): T223_25390; glutamate synthase (NADPH) large chain: gltB (T223_27760); glutamate synthase (NADPH) small chain: T223_27755.
- L-Glutamine + 2-Oxoglutarate => L-Glutamate. 2 L-Glutamate + NADP+ <=> L-Glutamine + 2-Oxoglutarate + NADPH + H+ (R00114, EC 1.4.1.13). Catalysed by glutamate synthase (NADPH) large chain: gltB; glutamate synthase (NADPH) small chain: T223_27755.
- L-Glutamate => L-Glutamine. ATP + L-Glutamate + Ammonia <=> ADP + Orthophosphate + L-Glutamine (R00253, EC 6.3.1.2). Catalysed by glutamine synthetase: T223_01475, T223_01485, T223_08565, T223_16770, T223_19250, glnA (T223_28165), T223_30195, T223_30270.
- L-Glutamine => Ammonia + L-Glutamate. L-Glutamine + H2O <=> L-Glutamate + Ammonia (R00256, EC 3.5.1.2, 3.5.1.38, 6.3.5.5). Catalysed by glutaminase: T223_18885; carbamoyl-phosphate synthase large subunit: carB (T223_26315); carbamoyl-phosphate synthase small subunit: T223_26325; glutamin-(asparagin-)ase: T223_19670.
- L-Glutamine => Carbamoyl phosphate. 2 ATP + L-Glutamine + HCO3- + H2O <=> 2 ADP + Orthophosphate + L-Glutamate + Carbamoyl phosphate (R00575, EC 6.3.5.5). Catalysed by carbamoyl-phosphate synthase large subunit: carB; carbamoyl-phosphate synthase small subunit: T223_26325.
- 2-Oxoglutaramate => 2-Oxoglutarate. 2-Oxoglutaramate + H2O <=> 2-Oxoglutarate + Ammonia (R00269, EC 3.5.1.3). Catalysed by omega-amidase: T223_05790.
- L-Glutamine => D-Glucosamine 6-phosphate. L-Glutamine + D-Fructose 6-phosphate <=> L-Glutamate + D-Glucosamine 6-phosphate (R00768, EC 2.6.1.16). Catalysed by glutamine---fructose-6-phosphate transaminase (isomerizing): T223_06015, T223_30405.
- L-Glutamine => 5-Phosphoribosylamine. 5-Phosphoribosylamine + Diphosphate + L-Glutamate <=> L-Glutamine + 5-Phospho-alpha-D-ribose 1-diphosphate + H2O (R01072, EC 2.4.2.14). Catalysed by amidophosphoribosyltransferase: T223_09840.
- (S)-1-Pyrroline-5-carboxylate <=> L-Glutamate. (S)-1-Pyrroline-5-carboxylate + NAD+ + 2 H2O <=> L-Glutamate + NADH + H+ (R00707, EC 1.2.1.88). Catalysed by RHH-type transcriptional regulator, proline utilization regulon repressor / proline dehydrogenase / delta 1-pyrroline-5-carboxylate dehydrogenase: T223_23270.
- (S)-1-Pyrroline-5-carboxylate <=> L-Glutamate. (S)-1-Pyrroline-5-carboxylate + NADP+ + 2 H2O <=> L-Glutamate + NADPH + H+ (R00708, EC 1.2.1.88). Catalysed by RHH-type transcriptional regulator, proline utilization regulon repressor / proline dehydrogenase / delta 1-pyrroline-5-carboxylate dehydrogenase: T223_23270.
- L-Alanine <=> Pyruvate. L-Alanine + 2-Oxoglutarate <=> Pyruvate + L-Glutamate (R00258, EC 2.6.1.2). Catalysed by alanine-synthesizing transaminase: T223_11285.
- 2-Oxosuccinamate => Oxaloacetate. 2-Oxosuccinamate + H2O <=> Oxaloacetate + Ammonia (R00348, EC 3.5.1.3). Catalysed by omega-amidase: T223_05790.
- L-Aspartate <=> Oxaloacetate. L-Aspartate + 2-Oxoglutarate <=> Oxaloacetate + L-Glutamate (R00355, EC 2.6.1.1). Catalysed by aspartate aminotransferase: T223_22725.
- L-Aspartate => Oxaloacetate. L-Aspartate + H2O + Oxygen <=> Oxaloacetate + Ammonia + Hydrogen peroxide (R00357, EC 1.4.3.16). Catalysed by L-aspartate oxidase: T223_23375.
- L-Asparagine => L-Aspartate. L-Asparagine + H2O <=> L-Aspartate + Ammonia (R00485, EC 3.5.1.1, 3.5.1.38). Catalysed by L-asparaginase: T223_15585; glutamin-(asparagin-)ase: T223_19670.
- L-Aspartate => Fumarate. L-Aspartate <=> Fumarate + Ammonia (R00490, EC 4.3.1.1). Catalysed by aspartate ammonia-lyase: aspA (T223_29790).
- L-Aspartate <=> L-Asparagine. ATP + L-Aspartate + L-Glutamine + H2O <=> AMP + Diphosphate + L-Asparagine + L-Glutamate (R00578, EC 6.3.5.4). Catalysed by asparagine synthase (glutamine-hydrolysing): T223_00275, T223_08005, T223_16540, T223_27555.
- L-Aspartate => N6-(1,2-Dicarboxyethyl)-AMP. GTP + IMP + L-Aspartate <=> GDP + Orthophosphate + N6-(1,2-Dicarboxyethyl)-AMP (R01135, EC 6.3.4.4). Catalysed by adenylosuccinate synthase: T223_27260.
- N6-(1,2-Dicarboxyethyl)-AMP => Fumarate. N6-(1,2-Dicarboxyethyl)-AMP <=> Fumarate + AMP (R01083, EC 4.3.2.2). Catalysed by adenylosuccinate lyase: T223_12610.
- L-Aspartate => N-Carbamoyl-L-aspartate. Carbamoyl phosphate + L-Aspartate <=> Orthophosphate + N-Carbamoyl-L-aspartate (R01397, EC 2.1.3.2). Catalysed by aspartate carbamoyltransferase catalytic subunit: pyrB (T223_02035).
- L-Aspartate => N-(L-Arginino)succinate. ATP + L-Citrulline + L-Aspartate <=> AMP + Diphosphate + N-(L-Arginino)succinate (R01954, EC 6.3.4.5). Catalysed by argininosuccinate synthase: T223_07510.
- N-(L-Arginino)succinate => Fumarate. N-(L-Arginino)succinate <=> Fumarate + L-Arginine (R01086, EC 4.3.2.1). Catalysed by argininosuccinate lyase: T223_28925.
